AGORA 1.03 Lactobacillus coleohominis 101-4-CHN: Valine, leucine, and isoleucine metabolism
Organism: Lactobacillus coleohominis 101-4-CHN
8 reactions and 3 genes.

reaction | equation | compartment | EC | gene rule | PMID
ACLS_a: pyruvatethiamin diphosphate acetaldehydetransferase | H+ + pyruvate + Thiamine diphosphate → CO2 + Hydroxy ethyl Thiamin diphosphate | cytosol | - | g.2455.peg.1612 and g.2455.peg.1526 | -
ILETA: Isoleucine Transaminase | 2-Oxoglutarate + L-isoleucine ⇌ 3-methyl-2-oxopentanoate + L-glutamate(1-) | cytosol | 2.6.1.42 | unknown gene | -
OIVD3: 2-oxoisovalerate dehydrogenase (acylating; 3-methyl-2-oxopentanoate) | 3-methyl-2-oxopentanoate + CoA + NAD+ → 2-methylbutanoyl-CoA(4-) + CO2 + NADH | cytosol | 1.2.1, 1.2.1.25 | unknown gene | -
LLEUDr: L-leucine:NAD+ oxidoreductase(deaminating) | H2O + L-leucine + NAD+ ⇌ 4-methyl-2-oxopentanoate + H+ + NADH + Ammonium | cytosol | 1.4.1.9 | unknown gene | -
OIVD1r: 2-oxoisovalerate dehydrogenase (acylating; 4-methyl-2-oxopentaoate) | 4-methyl-2-oxopentanoate + CoA + NAD+ ⇌ CO2 + Isovaleryl-CoA + NADH | cytosol | 1.2.1, 1.2.1.25 | unknown gene | -
LPAMS: Lipoamide synthase | S-Acetyldihydrolipoamide + Thiamine diphosphate → Hydroxy ethyl Thiamin diphosphate + lipoamide | cytosol | - | g.2455.peg.1526 and g.2455.peg.1612 | -
MACCOAT: 2-Methylacetyl-CoA thiolase | 2-methylacetoacetyl-CoA(4-) + CoA → Acetyl-CoA + Propanoyl-CoA | cytosol | 2.3.1.16, 2.3.1.9 | g.2455.peg.576 | -
OIVD2: 2-oxoisovalerate dehydrogenase (acylating; 3-methyl-2-oxobutanoate) | 3-methyl-2-oxobutanoate + CoA + NAD+ → CO2 + isobutyryl-CoA(4-) + NADH | cytosol | 1.2.1.25 | - | -

Genes: g.2455.peg.1612, g.2455.peg.1526, g.2455.peg.576